One subsystem of Rpom_02 (C-CoMP-STC/rpom-fba), a genome-scale metabolic model of an organism or community that the file does not name: 3 reactions.
The model file names no subsystems; reactions are grouped by the subsystem or pathway that their identifiers have in BiGG, VMH, KEGG or MetaCyc, so a group may be only a fragment of its pathway.

reaction | equation | compartment | EC | gene rule | PMID
RXN-17884 | NADH + H+ + S-nitrosoglutathione => S-(hydroxysulfenamide)glutathione + NAD+ | cytosol | 1.1.1.284 | - | -
RXN-17886 | S-(hydroxysulfenamide)glutathione + glutathione => hydroxylamine + glutathione disulfide | cytosol | - | - | -
Ammonia:(acceptor) oxidoreductase | hydroxylamine + NADH + 2 H+ => ammonium + NAD+ + H2O | cytosol | 1.7.1.10 | - | -

Subsystem: protein S-nitrosylation and denitrosylation